SRR9275420.asm1 (Gibbons-Lab/2021_microbiome_course_data): Glyoxylate Metabolism
Organism: an organism or community that the file does not name
4 reactions and 2 genes.
The model file names no subsystems; reactions are grouped by the subsystem or pathway that their identifiers have in BiGG, VMH, KEGG or MetaCyc, so a group may be only a fragment of its pathway.

reaction | equation | compartment | EC | gene rule | PMID
Dehydroglycine Hydratase | Dehydroglycine + H2O + H+ → Glyoxylate + Ammonium | cytosol | - | none (spontaneous) | -
Glycolate dehydrogenase (NAD) | Glyoxylate + H+ + NADH → Glycolate + NAD+ | cytosol | 1.1.1.26, 1.1.1.29, 1.1.1.79 | k141_13_5 | -
Glycolate dehydrogenase (NADP) | Glyoxylate + H+ + NADPH → Glycolate + NADP+ | cytosol | 1.1.1.79 | k141_13_5 | -
Glycerate kinase | ATP + (R)-Glycerate → 3-Phospho-D-glycerate + ADP + H+ | cytosol | 2.7.1.31 | k141_29_6 | -

Genes: k141_29_6, k141_13_5